# Naphthalene degradation - Escherichia coli O104:H4 2009EL-2071 (EAEC)
KEGG pathway eso00626
Organism: Escherichia coli O104:H4 2009EL-2071 (EAEC) (Prokaryotes > Bacteria > Enterobacteria > Escherichia)
Genes are placed on KEGG's reference pathway by orthology. The organism may not use every step.
Class: Metabolism > Xenobiotics biodegradation and metabolism

Reactions:
1-Hydroxymethylnaphthalene => 1-Naphthaldehyde. 1-Hydroxymethylnaphthalene + NAD+ <=> 1-Naphthaldehyde + NADH + H+ (R06917, EC 1.1.1.1). Catalysed by S-(hydroxymethyl)glutathione dehydrogenase / alcohol dehydrogenase: O3O_05600; acetaldehyde dehydrogenase / alcohol dehydrogenase: O3O_11175; alcohol dehydrogenase, propanol-preferring: O3O_12525; alcohol dehydrogenase: O3O_24770.
(2-Naphthyl)methanol => 2-Naphthaldehyde. (2-Naphthyl)methanol + NAD+ <=> 2-Naphthaldehyde + NADH + H+ (R06927, EC 1.1.1.1). Catalysed by S-(hydroxymethyl)glutathione dehydrogenase / alcohol dehydrogenase: O3O_05600; acetaldehyde dehydrogenase / alcohol dehydrogenase: O3O_11175; alcohol dehydrogenase, propanol-preferring: O3O_12525; alcohol dehydrogenase: O3O_24770.
